Flavonoid, isoflavonoid, and polyphenol metabolism in Escherichia coli KTE67
Subsystem of AGORA2 Escherichia coli KTE67, a genome-scale metabolic model of Escherichia coli KTE67, version 2.01. It holds 23 reactions and 21 genes.

1. S-Adenosyl-L-methionine:zymosterol C-methyltransferase
   S-Adenosyl-L-methionine + zymosterol <-> S-Adenosyl-L-homocysteine + Fecosterol + proton  (cytosol)
   Genes: A1U7_RS04695 or WP_000816232.1

2. S-Adenosyl-L-methionine: Cycloartenol Methyltransferase
   S-Adenosyl-L-methionine + Cycloartenol <-> 24-Methylenecycloartanol + S-Adenosyl-L-homocysteine + proton  (cytosol)
   Genes: WP_000816232.1 or A1U7_RS04695

3. S-Adenosyl-L-methionine:cytochrome-c-L-lysine N6-methyltransferase
   Protein N6,N6-dimethyl-L-lysine + S-Adenosyl-L-methionine <-> Protein N6,N6,N6-trimethyl-L-lysine + S-Adenosyl-L-homocysteine  (cytosol)
   Genes: A1U7_RS07565

4. S-Adenosyl-L-methionine:calmodulin-L-lysine N6-methyltransferase
   S-Adenosyl-L-methionine + Calmodulin L-lysine <-> S-Adenosyl-L-homocysteine + Calmodulin N6-methyl-L-lysine + proton  (cytosol)
   Genes: A1U7_RS07565

5. S-adenosyl-L-methionine:16-methoxy-2,3-dihydro-3-hydroxytabersonine N-methyltransferase
   16-Methoxy-2,3-dihydro-3-hydroxytabersonine + S-Adenosyl-L-methionine <-> S-Adenosyl-L-homocysteine + Deacetoxyvindoline + proton  (cytosol)
   Genes: A1U7_RS17850 or WP_000805462.1

6. S-Adenosyl-L-methionine:5,7,4-trihydroxyflavone 4-O-methyltransferase
   S-Adenosyl-L-methionine + Apigenin <-> Acacetin + S-Adenosyl-L-homocysteine + proton  (cytosol)
   Genes: WP_000098896.1 or A1U7_RS10625

7. hydroxycinnamoyl-CoA:anthocyanidin 3,5-diglucoside 5-O-glucoside-6-O-hydroxycinnamoyltransferase
   Caffeoyl-CoA + Pelargonidin 3,5-di-beta-D-glucoside <-> Coenzyme A + proton + Pelargonidin 3-glucoside 5-caffeoylglucoside  (cytosol)
   Genes: A1U7_RS21965

8. hydroxycinnamoyl-CoA:anthocyanidin 3,5-diglucoside 5-O-glucoside-6-O-hydroxycinnamoyltransferase
   Caffeoyl-CoA + Delphinidin 3,5-diglucoside <-> Coenzyme A + Delphinidin 3-glucoside 5-caffoyl-glucoside + proton  (cytosol)
   Genes: A1U7_RS21965

9. hydroxycinnamoyl-CoA:anthocyanidin 3,5-diglucoside 5-O-glucoside-6-O-hydroxycinnamoyltransferase
   4-coumaroyl-CoA(4-) + Pelargonidin 3,5-di-beta-D-glucoside <-> Pelargonidin 3-O-beta-D-glucoside 5-O-(6-coumaroyl-beta-D-glucoside) + Coenzyme A  (cytosol)
   Genes: A1U7_RS21965

10. hydroxycinnamoyl-CoA:anthocyanidin 3,5-diglucoside 5-O-glucoside-6-O-hydroxycinnamoyltransferase
   4-coumaroyl-CoA(4-) + Delphinidin 3,5-diglucoside <-> Delphinidin 3-O-beta-D-glucoside 5-O-(6-coumaroyl-beta-D-glucoside) + Coenzyme A  (cytosol)
   Genes: A1U7_RS21965

11. hydroxycinnamoyl-CoA:anthocyanidin 3,5-diglucoside 5-O-glucoside-6-O-hydroxycinnamoyltransferase
   Caffeoyl-CoA + Cyanin <-> Cyanidin 3-glucoside 5-caffeoylglucoside + Coenzyme A + proton  (cytosol)
   Genes: A1U7_RS21965

12. hydroxycinnamoyl-CoA:anthocyanidin 3,5-diglucoside 5-O-glucoside-6-O-hydroxycinnamoyltransferase
   4-coumaroyl-CoA(4-) + Cyanin <-> Cyanidin 3-O-beta-D-glucoside 5-O-(6-coumaroyl-beta-D-glucoside) + Coenzyme A  (cytosol)
   Genes: A1U7_RS21965

13. Kievitone-hydrate hydro-lyase
   Kievitone hydrate <-> Water + Kievitone  (cytosol)
   Genes: A1U7_RS12055

14. 4-Methylumbelliferyl-acetate acylhydrolase
   4-Methylumbelliferyl acetate + Water <-> Acetate + proton + Hymecromone  (cytosol)
   Genes: A1U7_RS16135 or WP_000801819.1

15. Malonyl-CoA:anthranilate N-malonyltransferase
   anthranilate + Malonyl-CoA <-> Coenzyme A + N-Malonylanthranilate  (cytosol)
   Genes: A1U7_RS17700 or WP_001186653.1

16. (R)-mandelate:NAD+ 2-oxidoreductase
   Nicotinamide adenine dinucleotide + (R)-Mandelate <-> Benzoylformate + proton + Nicotinamide adenine dinucleotide - reduced  (cytosol)
   Genes: WP_000799949.1 or WP_001289179.1 or A1U7_RS00880

17. quercetin:oxygen 2,3-oxidoreductase (decyclizing)
   O2 + Quercetin <-> 2-Protocatechoylphloroglucinolcarboxylate + carbon monoxide  (cytosol)
   Genes: WP_000639816.1

18. (R)-(+)-Citronellal:NAD+ Oxidoreductase
   Water + Nicotinamide adenine dinucleotide + (R)-(+)-Citronellal <-> Citronellate + 2 proton + Nicotinamide adenine dinucleotide - reduced  (cytosol)
   Genes: WP_001289179.1 or WP_000799949.1 or A1U7_RS00880

19. (S)-(-)-Citronellal:NAD+ Oxidoreductase
   Water + Nicotinamide adenine dinucleotide + (S)-3,7-Dimethyloct-6-enal <-> Citronellate + 2 proton + Nicotinamide adenine dinucleotide - reduced  (cytosol)
   Genes: A1U7_RS00880 or WP_000799949.1 or WP_001289179.1

20. thiomorpholine-3-carboxylate:NADP+ 5,6-oxidoreductase
   Nicotinamide adenine dinucleotide phosphate + Thiomorpholine 3-carboxylate <-> 3,4-Dehydrothiomorpholine-3-carboxylate + proton + Nicotinamide adenine dinucleotide phosphate - reduced  (cytosol)
   Genes: A1U7_RS14190 or WP_001179443.1

21. thiomorpholine-3-carboxylate:NAD+ 5,6-oxidoreductase
   Nicotinamide adenine dinucleotide + Thiomorpholine 3-carboxylate <-> 3,4-Dehydrothiomorpholine-3-carboxylate + proton + Nicotinamide adenine dinucleotide - reduced  (cytosol)
   Genes: A1U7_RS14190 or WP_001179443.1

22. violaxanthin-neoxanthin isomerase (epoxide-opening)
   Violaxanthin <-> Neoxanthin  (cytosol)
   Genes: A1U7_RS15075 or A1U7_RS18570

23. violaxanthin-neoxanthin isomerase (epoxide-opening)
   9-cis-Neoxanthin <-> 9-cis-Violaxanthin  (cytosol)
   Genes: A1U7_RS18570 or A1U7_RS15075